Ribosome - Treponema pallidum subsp. pallidum Sea 81-4
KEGG pathway tpas03010
Organism: Treponema pallidum subsp. pallidum Sea 81-4 (Prokaryotes > Bacteria > Spirochaetota > Treponema)
Derived from the reference map by orthology, which does not show that the pathway is active here.
Only part of this genome's gene assignments is listed here.
Class: Genetic Information Processing > Translation

[Genes]
rplA (TPSea814_000238): large subunit ribosomal protein L1 [K02863]
rplJ (TPSea814_000239): large subunit ribosomal protein L10 [K02864]
rplK (TPSea814_000237): large subunit ribosomal protein L11 [K02867]
rplN (TPSea814_000199): large subunit ribosomal protein L14 [K02874]
rplO (TPSea814_000207): large subunit ribosomal protein L15 [K02876]
rplP (TPSea814_000196): large subunit ribosomal protein L16 [K02878]
rplQ (TPSea814_000213): large subunit ribosomal protein L17 [K02879]
rplR (TPSea814_000205): large subunit ribosomal protein L18 [K02881]
rplB (TPSea814_000192): large subunit ribosomal protein L2 [K02886]
rplT (TPSea814_000848): large subunit ribosomal protein L20 [K02887]
rplU (TPSea814_000745): large subunit ribosomal protein L21 [K02888]
rplV (TPSea814_000194): large subunit ribosomal protein L22 [K02890]
rplW (TPSea814_000191): large subunit ribosomal protein L23 [K02892]
rplX (TPSea814_000200): large subunit ribosomal protein L24 [K02895]
TPSea814_000372: 50S ribosomal protein L25/general stress protein Ctc [K02897]
rpmA (TPSea814_000743): large subunit ribosomal protein L27 [K02899]
rplC (TPSea814_000189): large subunit ribosomal protein L3 [K02906]
rpmD (TPSea814_000206a): large subunit ribosomal protein L30 [K02907]
rpmE (TPSea814_000255): large subunit ribosomal protein L31 [K02909]
rpmF (TPSea814_000807): large subunit ribosomal protein L32 [K02911]
rpmG (TPSea814_000234): large subunit ribosomal protein L33 [K02913]
rpmH (TPSea814_000951): large subunit ribosomal protein L34 [K02914]
rpmI (TPSea814_000849): large subunit ribosomal protein L35 [K02916]
rpmJ (TPSea814_000209): large subunit ribosomal protein L36 [K02919]
rplD (TPSea814_000190): large subunit ribosomal protein L4 [K02926]
rplE (TPSea814_000201): large subunit ribosomal protein L5 [K02931]
rplL (TPSea814_000240): large subunit ribosomal protein L7/L12 [K02935]
rplI (TPSea814_000060): large subunit ribosomal protein L9 [K02939]
rpsL (TPSea814_000243): small subunit ribosomal protein S12 [K02950]
rpsM (TPSea814_000210): small subunit ribosomal protein S13 [K02952]
rpsN (TPSea814_000202): small subunit ribosomal protein S14 [K02954]
rpsO (TPSea814_000887): small subunit ribosomal protein S15 [K02956]
rpsQ (TPSea814_000198): small subunit ribosomal protein S17 [K02961]
rpsR (TPSea814_000061): small subunit ribosomal protein S18 [K02963]
rpsS (TPSea814_000193): small subunit ribosomal protein S19 [K02965]
rpsB (TPSea814_000606): small subunit ribosomal protein S2 [K02967]
rpsU (TPSea814_000758): small subunit ribosomal protein S21 [K02970]
rpsC (TPSea814_000195): small subunit ribosomal protein S3 [K02982]
rpsD (TPSea814_000306): small subunit ribosomal protein S4 [K02986]
rpsE (TPSea814_000206): small subunit ribosomal protein S5 [K02988]
rpsF (TPSea814_000063): small subunit ribosomal protein S6 [K02990]
rpsH (TPSea814_000203): small subunit ribosomal protein S8 [K02994]
rpsI (TPSea814_001024): small subunit ribosomal protein S9 [K02996]
